Metabolic pathways - Bordetella pertussis CS (part 3 of 7)
KEGG pathway bpc01100
Organism: Bordetella pertussis CS (Prokaryotes > Bacteria > Betaproteobacteria > Bordetella)
Derived from the reference map by orthology, which does not show that the pathway is active here.

[Biotin biosynthesis, pimeloyl-ACP/CoA => biotin (module M00123, complete in this genome)]
2. New starting compound: Pimeloyl-CoA <=> 8-Amino-7-oxononanoate. Pimeloyl-CoA + L-Alanine <=> 8-Amino-7-oxononanoate + CoA + CO2 (R03210, EC 2.3.1.47). Catalysed by 8-amino-7-oxononanoate synthase: BPTD_2130.
3. 8-Amino-7-oxononanoate <=> 7,8-Diaminononanoate. S-Adenosyl-L-methionine + 8-Amino-7-oxononanoate <=> S-Adenosyl-4-methylthio-2-oxobutanoate + 7,8-Diaminononanoate (R03231, EC 2.6.1.62). Catalysed by adenosylmethionine---8-amino-7-oxononanoate aminotransferase: bioA (BPTD_2131).
4. 7,8-Diaminononanoate <=> Dethiobiotin. ATP + 7,8-Diaminononanoate + CO2 <=> ADP + Orthophosphate + Dethiobiotin (R03182, EC 6.3.3.3). Catalysed by dethiobiotin synthetase: BPTD_2128.
5. Dethiobiotin <=> Biotin. Dethiobiotin + Sulfur donor + 2 S-Adenosyl-L-methionine + 2 e- + 2 H+ <=> Biotin + 2 L-Methionine + 2 5'-Deoxyadenosine (R01078, EC 2.8.1.6). Catalysed by biotin synthase: BPTD_2676.

[Molybdenum cofactor biosynthesis, GTP => molybdenum cofactor (module M00880, complete in this genome)]
1. GTP <=> (8S)-3',8-Cyclo-7,8-dihydroguanosine 5'-triphosphate. GTP + S-Adenosyl-L-methionine + Reduced acceptor <=> (8S)-3',8-Cyclo-7,8-dihydroguanosine 5'-triphosphate + 5'-Deoxyadenosine + L-Methionine + Acceptor (R09394, EC 4.1.99.22). Catalysed by GTP 3',8-cyclase: moaA (BPTD_2664).
2. (8S)-3',8-Cyclo-7,8-dihydroguanosine 5'-triphosphate <=> Precursor Z. (8S)-3',8-Cyclo-7,8-dihydroguanosine 5'-triphosphate + H2O <=> Precursor Z + Diphosphate (R11372, EC 4.6.1.17). Catalysed by cyclic pyranopterin monophosphate synthase: moaC (BPTD_2669).
3. Precursor Z <=> Molybdopterin. Precursor Z + 2 Thiocarboxy-[sulfur-carrier protein] <=> Molybdopterin + 2 Sulfur-carrier protein (R09395, EC 2.8.1.12). Catalysed by molybdopterin synthase catalytic subunit: moaE (BPTD_2667).
4. Molybdopterin <=> Adenylated molybdopterin. ATP + Molybdopterin <=> Diphosphate + Adenylated molybdopterin (R09726, EC 2.7.7.75). Catalysed by molybdopterin adenylyltransferase: moaB (BPTD_2666); molybdopterin adenylyltransferase: mogA (BPTD_1010).
5. Adenylated molybdopterin <=> Molybdoenzyme molybdenum cofactor. Adenylated molybdopterin + Molybdate <=> Molybdoenzyme molybdenum cofactor + AMP + H2O (R09735, EC 2.10.1.1). Catalysed by molybdopterin molybdotransferase: moeA (BPTD_1448), moeA (BPTD_2665).

[UDP-ManNAc3NAcA biosynthesis, UDP-GlcNAc => UDP-ManNAc3NAcA (module M01035, complete in this genome)]
1. UDP-N-acetyl-alpha-D-glucosamine <=> UDP-N-acetyl-2-amino-2-deoxy-D-glucuronate. UDP-N-acetyl-alpha-D-glucosamine + 2 NAD+ + H2O <=> UDP-N-acetyl-2-amino-2-deoxy-D-glucuronate + 2 NADH + 2 H+ (R00421, EC 1.1.1.136). Catalysed by UDP-N-acetyl-D-glucosamine/UDP-N-acetyl-D-galactosamine dehydrogenase: wbpO (BPTD_1609), wbpO (BPTD_3112).
2. UDP-N-acetyl-2-amino-2-deoxy-D-glucuronate <=> UDP-2-acetamido-2-deoxy-alpha-D-ribo-hex-3-uluronate. UDP-N-acetyl-2-amino-2-deoxy-D-glucuronate + NAD+ <=> UDP-2-acetamido-2-deoxy-alpha-D-ribo-hex-3-uluronate + NADH + H+ (R10140, EC 1.1.1.335). Catalysed by UDP-N-acetyl-2-amino-2-deoxyglucuronate dehydrogenase: bplA (BPTD_0089).
3. UDP-2-acetamido-2-deoxy-alpha-D-ribo-hex-3-uluronate <=> UDP-2-acetamido-3-amino-2,3-dideoxy-alpha-D-glucuronate. UDP-2-acetamido-2-deoxy-alpha-D-ribo-hex-3-uluronate + L-Glutamate <=> UDP-2-acetamido-3-amino-2,3-dideoxy-alpha-D-glucuronate + 2-Oxoglutarate (R10141, EC 2.6.1.98). Catalysed by UDP-2-acetamido-2-deoxy-ribo-hexuluronate aminotransferase: bplC (BPTD_0087).
4. UDP-2-acetamido-3-amino-2,3-dideoxy-alpha-D-glucuronate <=> UDP-2,3-diacetamido-2,3-dideoxy-alpha-D-glucuronate. Acetyl-CoA + UDP-2-acetamido-3-amino-2,3-dideoxy-alpha-D-glucuronate <=> CoA + UDP-2,3-diacetamido-2,3-dideoxy-alpha-D-glucuronate (R10100, EC 2.3.1.201). Catalysed by UDP-2-acetamido-3-amino-2,3-dideoxy-glucuronate N-acetyltransferase: bplB (BPTD_0088).
5. UDP-2,3-diacetamido-2,3-dideoxy-alpha-D-glucuronate <=> UDP-2,3-diacetamido-2,3-dideoxy-alpha-D-mannuronate (R09600, EC 5.1.3.23). Catalysed by UDP-GlcNAc3NAcA epimerase: bplD (BPTD_0086).

[Adenine ribonucleotide biosynthesis, IMP => ADP,ATP (module M00049, complete in this genome)]
1. IMP <=> N6-(1,2-Dicarboxyethyl)-AMP. GTP + IMP + L-Aspartate <=> GDP + Orthophosphate + N6-(1,2-Dicarboxyethyl)-AMP (R01135, EC 6.3.4.4). Catalysed by adenylosuccinate synthase: purA (BPTD_2154).
2. N6-(1,2-Dicarboxyethyl)-AMP <=> AMP. N6-(1,2-Dicarboxyethyl)-AMP <=> Fumarate + AMP (R01083, EC 4.3.2.2). Catalysed by adenylosuccinate lyase: purB.
3. AMP <=> ADP. ATP + AMP <=> 2 ADP (R00127, EC 2.7.4.3). Catalysed by adenylate kinase: adk (BPTD_2725).
4. ADP <=> ATP. ATP + NDP <=> ADP + Nucleoside triphosphate (R00331, EC 2.7.4.6). Catalysed by nucleoside-diphosphate kinase: ndk.

[CMP-KDO biosynthesis, ribulose-5P => CMP-KDO (module M00063, complete in this genome)]
1. D-Ribulose 5-phosphate <=> D-Arabinose 5-phosphate. D-Arabinose 5-phosphate <=> D-Ribulose 5-phosphate (R01530, EC 5.3.1.13). Catalysed by arabinose-5-phosphate isomerase: BPTD_0707.
2. D-Arabinose 5-phosphate <=> 3-Deoxy-D-manno-octulosonate 8-phosphate. 3-Deoxy-D-manno-octulosonate 8-phosphate + Orthophosphate <=> Phosphoenolpyruvate + D-Arabinose 5-phosphate + H2O (R03254, EC 2.5.1.55). Catalysed by 2-dehydro-3-deoxyphosphooctonate aldolase (KDO 8-P synthase): kdsA (BPTD_2345).
3. 3-Deoxy-D-manno-octulosonate 8-phosphate <=> 3-Deoxy-D-manno-octulosonate. 3-Deoxy-D-manno-octulosonate 8-phosphate + H2O <=> 3-Deoxy-D-manno-octulosonate + Orthophosphate (R03350, EC 3.1.3.45). Catalysed by 3-deoxy-D-manno-octulosonate 8-phosphate phosphatase (KDO 8-P phosphatase): BPTD_0706.
4. 3-Deoxy-D-manno-octulosonate <=> CMP-3-deoxy-D-manno-octulosonate. CTP + 3-Deoxy-D-manno-octulosonate <=> Diphosphate + CMP-3-deoxy-D-manno-octulosonate (R03351, EC 2.7.7.38). Catalysed by 3-deoxy-manno-octulosonate cytidylyltransferase (CMP-KDO synthetase): BPTD_2724.

[Glycine cleavage system (module M00621, complete in this genome)]
1. Glycine + Lipoylprotein <=> [Protein]-S8-aminomethyldihydrolipoyllysine + CO2 (R03425, EC 1.4.4.2). Catalysed by glycine cleavage system P protein (glycine dehydrogenase): gcvP (BPTD_0194).
2. [Protein]-S8-aminomethyldihydrolipoyllysine + Tetrahydrofolate <=> Dihydrolipoylprotein + 5,10-Methylenetetrahydrofolate + Ammonia (R04125, EC 2.1.2.10). Catalysed by glycine cleavage system T protein (aminomethyltransferase): gcvT (BPTD_0192).
3. Dihydrolipoylprotein <=> Lipoylprotein. Dihydrolipoylprotein + NAD+ <=> Lipoylprotein + NADH + H+ (R03815, EC 1.8.1.4). Catalysed by dihydrolipoyl dehydrogenase: lpdA, odhL, BPTD_1707.
4. From the substrate of step 2: Glycine + Tetrahydrofolate <=> Ammonia + 5,10-Methylenetetrahydrofolate. Glycine + Tetrahydrofolate + NAD+ <=> 5,10-Methylenetetrahydrofolate + Ammonia + CO2 + NADH + H+ (R01221, EC 1.4.1.27). Catalysed by glycine cleavage system P protein (glycine dehydrogenase): gcvP; dihydrolipoyl dehydrogenase: lpdA, odhL, BPTD_1707; glycine cleavage system T protein (aminomethyltransferase): gcvT; glycine cleavage system H protein: gcvH (BPTD_0193).

[Leucine biosynthesis, 2-oxoisovalerate => 2-oxoisocaproate (module M00432, complete in this genome)]
1. 3-Methyl-2-oxobutanoic acid + Acetyl-CoA <=> alpha-Isopropylmalate. alpha-Isopropylmalate + CoA <=> Acetyl-CoA + 3-Methyl-2-oxobutanoic acid + H2O (R01213, EC 2.3.3.13). Catalysed by 2-isopropylmalate synthase: leuA (BPTD_0129), leuA (BPTD_0245).
2. alpha-Isopropylmalate => (2R,3S)-3-Isopropylmalate. alpha-Isopropylmalate <=> 2-Isopropylmaleate + H2O (R03968, EC 4.2.1.33). Catalysed by 3-isopropylmalate/(R)-2-methylmalate dehydratase large subunit: leuC (BPTD_1464); 3-isopropylmalate/(R)-2-methylmalate dehydratase small subunit: leuD (BPTD_1342), leuD (BPTD_1465). Then: (2R,3S)-3-Isopropylmalate <=> 2-Isopropylmaleate + H2O (R04001, EC 4.2.1.33). Catalysed by 3-isopropylmalate/(R)-2-methylmalate dehydratase large subunit: leuC; 3-isopropylmalate/(R)-2-methylmalate dehydratase small subunit: leuD.
3. (2R,3S)-3-Isopropylmalate <=> 4-Methyl-2-oxopentanoate. (2R,3S)-3-Isopropylmalate + NAD+ <=> (2S)-2-Isopropyl-3-oxosuccinate + NADH + H+ (R04426, EC 1.1.1.85). Catalysed by 3-isopropylmalate dehydrogenase: leuB (BPTD_1466). Then: 4-Methyl-2-oxopentanoate + CO2 <=> (2S)-2-Isopropyl-3-oxosuccinate (R01652). Non-enzymatic.

[Fatty acid biosynthesis, initiation (module M00082, complete in this genome)]
1. Acetyl-CoA <=> Malonyl-CoA. ATP + Acetyl-CoA + HCO3- <=> ADP + Orthophosphate + Malonyl-CoA (R00742, EC 6.4.1.2). Catalysed by acetyl-CoA carboxylase, biotin carboxylase subunit: accC (BPTD_0885), fabG (BPTD_2964); acetyl-CoA carboxylase carboxyl transferase subunit alpha: accA (BPTD_1882); acetyl-CoA carboxylase carboxyl transferase subunit beta: accD (BPTD_3538); acetyl-CoA carboxylase biotin carboxyl carrier protein: BPTD_0879, fabE (BPTD_2965).
2. Malonyl-CoA <=> Malonyl-[acyl-carrier protein]. Malonyl-CoA + Acyl-carrier protein <=> CoA + Malonyl-[acyl-carrier protein] (R01626, EC 2.3.1.39). Catalysed by [acyl-carrier-protein] S-malonyltransferase: fabD (BPTD_2400).
3. From the substrate of step 1: Acetyl-CoA <=> Acetyl-[acyl-carrier protein]. Reaction R01624. No gene is listed for this step.
4. Acetyl-[acyl-carrier protein] + Malonyl-[acyl-carrier protein] <=> Acetoacetyl-[acp]. Reaction R04355 (fabF), as in step 1 of module M00083.
Alternative to steps 3-4: Acetyl-CoA + Malonyl-[acyl-carrier protein] <=> Acetoacetyl-[acp]. Acetyl-CoA + Malonyl-[acyl-carrier protein] <=> Acetoacetyl-[acp] + CoA + CO2 (R10707, EC 2.3.1.180). Catalysed by 3-oxoacyl-[acyl-carrier-protein] synthase III: fabH (BPTD_2401).

[Lipoic acid biosynthesis, plants and bacteria, octanoyl-ACP => dihydrolipoyl-E2/H (module M00881, complete in this genome)]
1. Octanoyl-[acp] <=> [Lipoyl-carrier protein E2]-N6-octanoyl-L-lysine. Octanoyl-[acp] + Lipoyl-carrier protein E2 <=> [Lipoyl-carrier protein E2]-N6-octanoyl-L-lysine + Acyl-carrier protein (R12427, EC 2.3.1.181). Catalysed by lipoyl(octanoyl) transferase: lipB (BPTD_0103).
2. [Lipoyl-carrier protein E2]-N6-octanoyl-L-lysine <=> Enzyme N6-(dihydrolipoyl)lysine. [Lipoyl-carrier protein E2]-N6-octanoyl-L-lysine + [Fe-S] cluster scaffold protein carrying a [4Fe-4S]2+ cluster + 2 S-Adenosyl-L-methionine + 2 Reduced [2Fe-2S] ferredoxin + 8 H+ <=> Enzyme N6-(dihydrolipoyl)lysine + [Fe-S] cluster scaffold protein + 2 Hydrogen sulfide + 4 Fe2+ + 2 L-Methionine + 2 5'-Deoxyadenosine + 2 Oxidized [2Fe-2S] ferredoxin (R12423, EC 2.8.1.8). Catalysed by lipoyl synthase: lipA (BPTD_0104).
3. From the substrate of step 1: Octanoyl-[acp] <=> [Glycine cleavage system H]-N6-octanoyl-L-lysine. Octanoyl-[acp] + Glycine cleavage system H <=> [Glycine cleavage system H]-N6-octanoyl-L-lysine + Acyl-carrier protein (R12428, EC 2.3.1.181). Catalysed by lipoyl(octanoyl) transferase: lipB.
4. [Glycine cleavage system H]-N6-octanoyl-L-lysine <=> Dihydrolipoylprotein. [Glycine cleavage system H]-N6-octanoyl-L-lysine + [Fe-S] cluster scaffold protein carrying a [4Fe-4S]2+ cluster + 2 S-Adenosyl-L-methionine + 2 Reduced [2Fe-2S] ferredoxin + 8 H+ <=> Dihydrolipoylprotein + [Fe-S] cluster scaffold protein + 2 Hydrogen sulfide + 4 Fe2+ + 2 L-Methionine + 2 5'-Deoxyadenosine + 2 Oxidized [2Fe-2S] ferredoxin (R12424, EC 2.8.1.8). Catalysed by lipoyl synthase: lipA.

[UDP-GalNAcA biosynthesis, UDP-GlcNAc => UDP-GalNAcA (module M01036, complete in this genome)]
1. UDP-N-acetyl-alpha-D-glucosamine <=> UDP-N-acetyl-2-amino-2-deoxy-D-glucuronate. Reaction R00421 (wbpO), as in step 1 of module M01035.
2. UDP-N-acetyl-2-amino-2-deoxy-D-glucuronate <=> UDP-N-acetyl-D-galactosaminuronic acid (R08706, EC 5.1.3.45). Catalysed by UDP-N-acetylglucosamine/UDP-N-acetyl-alpha-D-glucosaminouronate 4-epimerase: wbpP (BPTD_1610), BPTD_3111.
3. From the substrate of step 1: UDP-N-acetyl-alpha-D-glucosamine <=> UDP-N-acetyl-D-galactosamine (R00418, EC 5.1.3.7). Catalysed by UDP-N-acetylglucosamine/UDP-N-acetyl-alpha-D-glucosaminouronate 4-epimerase: wbpP, BPTD_3111.
4. UDP-N-acetyl-D-galactosamine <=> UDP-N-acetyl-D-galactosaminuronic acid. UDP-N-acetyl-D-galactosamine + 2 NAD+ + H2O <=> UDP-N-acetyl-D-galactosaminuronic acid + 2 NADH + 2 H+ (R06894, EC 1.1.1.-). Catalysed by UDP-N-acetyl-D-glucosamine/UDP-N-acetyl-D-galactosamine dehydrogenase: wbpO.

[UDP-MurNAc biosynthesis, anhMurNAc => UDP-MurNAc (module M00996, complete in this genome)]
1. 1,6-Anhydro-N-acetyl-beta-muramate <=> N-Acetylmuramic acid 6-phosphate. ATP + 1,6-Anhydro-N-acetyl-beta-muramate + H2O <=> ADP + N-Acetylmuramic acid 6-phosphate (R12755, EC 2.7.1.170). Catalysed by anhydro-N-acetylmuramic acid kinase: anmK (BPTD_2926).
2. N-Acetylmuramic acid 6-phosphate <=> N-Acetylmuramate. N-Acetylmuramic acid 6-phosphate + H2O <=> N-Acetylmuramate + Orthophosphate (R11785, EC 3.1.3.105). Catalysed by N-acetyl-D-muramate 6-phosphate phosphatase: BPTD_0937.
3. N-Acetylmuramate <=> N-Acetylmuramic acid alpha-1-phosphate. N-Acetylmuramate + ATP <=> N-Acetylmuramic acid alpha-1-phosphate + ADP (R11024, EC 2.7.1.221). Catalysed by N-acetylmuramate 1-kinase: BPTD_3285.
4. N-Acetylmuramic acid alpha-1-phosphate <=> UDP-N-acetylmuramate. N-Acetylmuramic acid alpha-1-phosphate + UTP <=> UDP-N-acetylmuramate + Diphosphate (R11025, EC 2.7.7.99). Catalysed by N-acetyl-alpha-D-muramate 1-phosphate uridylyltransferase: BPTD_3284.

[Serine biosynthesis, glycerate-3P => serine (module M00020, complete in this genome)]
1. 3-Phospho-D-glycerate <=> 3-Phosphonooxypyruvate. 3-Phospho-D-glycerate + NAD+ <=> 3-Phosphonooxypyruvate + NADH + H+ (R01513, EC 1.1.1.95). Catalysed by D-3-phosphoglycerate dehydrogenase / 2-oxoglutarate reductase: serA (BPTD_0152).
2. 3-Phosphonooxypyruvate <=> O-Phospho-L-serine. O-Phospho-L-serine + 2-Oxoglutarate <=> 3-Phosphonooxypyruvate + L-Glutamate (R04173, EC 2.6.1.52). Catalysed by phosphoserine aminotransferase: serC (BPTD_0941).
3. O-Phospho-L-serine <=> L-Serine. O-Phospho-L-serine + H2O <=> L-Serine + Orthophosphate (R00582, EC 3.1.3.3). Catalysed by phosphoserine phosphatase: serB (BPTD_0860).

[Phenylalanine biosynthesis, chorismate => phenylpyruvate => phenylalanine (module M00024, complete in this genome)]
1. Chorismate <=> Prephenate (R01715, EC 5.4.99.5). Catalysed by chorismate mutase / prephenate dehydratase: pheA (BPTD_0942).
2. Prephenate <=> Phenylpyruvate. Prephenate <=> Phenylpyruvate + H2O + CO2 (R01373, EC 4.2.1.51). Catalysed by chorismate mutase / prephenate dehydratase: pheA.
3. Phenylpyruvate <=> L-Phenylalanine. L-Phenylalanine + 2-Oxoglutarate <=> Phenylpyruvate + L-Glutamate (R00694, EC 2.6.1.1, 2.6.1.57, 2.6.1.9). Catalysed by aspartate aminotransferase: aspC; histidinol-phosphate aminotransferase: his1, hisC; aromatic-amino-acid transaminase: tyrB.

[Proline biosynthesis, glutamate => proline (module M00015, complete in this genome)]
1. L-Glutamate <=> L-Glutamyl 5-phosphate. ATP + L-Glutamate <=> ADP + L-Glutamyl 5-phosphate (R00239, EC 2.7.2.11). Catalysed by glutamate 5-kinase: proB (BPTD_0747).
2. L-Glutamyl 5-phosphate <=> L-Glutamate 5-semialdehyde. L-Glutamate 5-semialdehyde + Orthophosphate + NADP+ <=> L-Glutamyl 5-phosphate + NADPH + H+ (R03313, EC 1.2.1.41). Catalysed by glutamate-5-semialdehyde dehydrogenase: proA (BPTD_2009).
3. L-Glutamate 5-semialdehyde <=> (S)-1-Pyrroline-5-carboxylate. L-Glutamate 5-semialdehyde <=> (S)-1-Pyrroline-5-carboxylate + H2O (R03314). Non-enzymatic.
4. (S)-1-Pyrroline-5-carboxylate <=> L-Proline. L-Proline + NADP+ <=> (S)-1-Pyrroline-5-carboxylate + NADPH + H+ (R01251, EC 1.5.1.2). Catalysed by pyrroline-5-carboxylate reductase: proC (BPTD_1270).

[Phosphatidylethanolamine (PE) biosynthesis, PA => PS => PE (module M00093, complete in this genome)]
1. Phosphatidate <=> CDP-diacylglycerol. CTP + Phosphatidate <=> Diphosphate + CDP-diacylglycerol (R01799, EC 2.7.7.41). Catalysed by phosphatidate cytidylyltransferase: cdsA (BPTD_1408).
2. CDP-diacylglycerol <=> Phosphatidylserine. CDP-diacylglycerol + L-Serine <=> CMP + Phosphatidylserine (R01800, EC 2.7.8.8). Catalysed by CDP-diacylglycerol---serine O-phosphatidyltransferase: pssA (BPTD_0792).
3. Phosphatidylserine <=> Phosphatidylethanolamine. Phosphatidylserine <=> Phosphatidylethanolamine + CO2 (R02055, EC 4.1.1.65). Catalysed by phosphatidylserine decarboxylase: psd (BPTD_1284).

[Arginine biosynthesis, ornithine => arginine (module M00844, complete in this genome)]
1. Carbamoyl phosphate + L-Ornithine <=> L-Citrulline. Carbamoyl phosphate + L-Ornithine <=> Orthophosphate + L-Citrulline (R01398, EC 2.1.3.3). Catalysed by ornithine carbamoyltransferase: argF (BPTD_3485).
2. L-Citrulline + L-Aspartate <=> N-(L-Arginino)succinate. ATP + L-Citrulline + L-Aspartate <=> AMP + Diphosphate + N-(L-Arginino)succinate (R01954, EC 6.3.4.5). Catalysed by argininosuccinate synthase: argG (BPTD_3484).
3. N-(L-Arginino)succinate <=> L-Arginine + Fumarate. N-(L-Arginino)succinate <=> Fumarate + L-Arginine (R01086, EC 4.3.2.1). Catalysed by argininosuccinate lyase: argH (BPTD_2660).

[Phosphate acetyltransferase-acetate kinase pathway, acetyl-CoA => acetate (module M00579, complete in this genome)]
1. Acetyl-CoA <=> Acetyl phosphate. Acetyl-CoA + Orthophosphate <=> CoA + Acetyl phosphate (R00230, EC 2.3.1.8). Catalysed by phosphate acetyltransferase: BPTD_0999.
2. Acetyl phosphate <=> Acetate. ATP + Acetate <=> ADP + Acetyl phosphate (R00315, EC 2.7.2.1). Catalysed by acetate kinase: ackA (BPTD_0998).

[Proline degradation, proline => glutamate (module M00970, complete in this genome)]
1. L-Proline <=> (S)-1-Pyrroline-5-carboxylate. L-Proline + Quinone <=> (S)-1-Pyrroline-5-carboxylate + Hydroquinone (R01253, EC 1.5.5.2). Catalysed by RHH-type transcriptional regulator, proline utilization regulon repressor / proline dehydrogenase / delta 1-pyrroline-5-carboxylate dehydrogenase: putA (BPTD_2705).
2. (S)-1-Pyrroline-5-carboxylate <=> L-Glutamate 5-semialdehyde. L-Glutamate 5-semialdehyde <=> (S)-1-Pyrroline-5-carboxylate + H2O (R03314). Non-enzymatic.
3. L-Glutamate 5-semialdehyde <=> L-Glutamate. L-Glutamate 5-semialdehyde + NADP+ + H2O <=> L-Glutamate + NADPH + H+ (R13148, EC 1.2.1.88). Catalysed by 1-pyrroline-5-carboxylate dehydrogenase: BPTD_0444; RHH-type transcriptional regulator, proline utilization regulon repressor / proline dehydrogenase / delta 1-pyrroline-5-carboxylate dehydrogenase: putA.

[Tetrahydrofolate biosynthesis, GTP => THF (module M00126, partly present)]
1. GTP <=> Formamidopyrimidine nucleoside triphosphate. Reaction R00428 (BPTD_2750), as in step 1 of module M00988.
2. Formamidopyrimidine nucleoside triphosphate <=> 2,5-Diaminopyrimidine nucleoside triphosphate. Reaction R05046 (BPTD_2750), as in step 2 of module M00988.
3. 2,5-Diaminopyrimidine nucleoside triphosphate <=> 2,5-Diamino-6-(5'-triphosphoryl-3',4'-trihydroxy-2'-oxopentyl)-amino-4-oxopyrimidine. Reaction R05048 (BPTD_2750), as in step 3 of module M00988.
4. 2,5-Diamino-6-(5'-triphosphoryl-3',4'-trihydroxy-2'-oxopentyl)-amino-4-oxopyrimidine <=> 7,8-Dihydroneopterin 3'-triphosphate. Reaction R04639 (BPTD_2750), as in step 4 of module M00988.
5. 7,8-Dihydroneopterin 3'-triphosphate <=> Dihydroneopterin phosphate. Reaction R04638. No gene is listed for this step.
6. Dihydroneopterin phosphate <=> 7,8-Dihydroneopterin. Reaction R04621. No gene is listed for this step.
7. 7,8-Dihydroneopterin <=> 6-(Hydroxymethyl)-7,8-dihydropterin. 7,8-Dihydroneopterin <=> Glycolaldehyde + 6-(Hydroxymethyl)-7,8-dihydropterin (R03504, EC 4.1.2.25). Catalysed by 7,8-dihydroneopterin aldolase/epimerase/oxygenase: folB (BPTD_3233).
8. 6-(Hydroxymethyl)-7,8-dihydropterin <=> 6-Hydroxymethyl-7,8-dihydropterin diphosphate. ATP + 6-(Hydroxymethyl)-7,8-dihydropterin <=> AMP + 6-Hydroxymethyl-7,8-dihydropterin diphosphate (R03503, EC 2.7.6.3). Catalysed by 2-amino-4-hydroxy-6-hydroxymethyldihydropteridine diphosphokinase: folK (BPTD_0291).
9. From the product of step 7: 6-(Hydroxymethyl)-7,8-dihydropterin <=> Dihydropteroate. 6-(Hydroxymethyl)-7,8-dihydropterin + 4-Aminobenzoate <=> Dihydropteroate + H2O (R03066, EC 2.5.1.15). Catalysed by dihydropteroate synthase: folP (BPTD_1069).
10. From the product of step 8: 6-Hydroxymethyl-7,8-dihydropterin diphosphate <=> Dihydropteroate. 6-Hydroxymethyl-7,8-dihydropterin diphosphate + 4-Aminobenzoate <=> Diphosphate + Dihydropteroate (R03067, EC 2.5.1.15). Catalysed by dihydropteroate synthase: folP.
11. Dihydropteroate <=> Dihydrofolate. ATP + Dihydropteroate + L-Glutamate <=> ADP + Orthophosphate + Dihydrofolate (R02237, EC 6.3.2.12, 6.3.2.17). Catalysed by dihydrofolate synthase / folylpolyglutamate synthase: folC (BPTD_1395).
12. Dihydrofolate <=> Tetrahydrofolate. Tetrahydrofolate + NAD+ <=> Dihydrofolate + NADH + H+ (R00936, EC 1.5.1.3). Catalysed by dihydrofolate reductase: folA (BPTD_3117). Alternatively: Tetrahydrofolate + NADP+ <=> Dihydrofolate + NADPH + H+ (R00939, EC 1.5.1.3). Catalysed by dihydrofolate reductase: folA.

[Reductive pentose phosphate cycle (Calvin cycle) (module M00165, partly present)]
1. CO2 + D-Ribulose 1,5-bisphosphate <=> 3-Phospho-D-glycerate. Reaction R00024. No gene is listed for this step.
2. 3-Phospho-D-glycerate <=> 3-Phospho-D-glyceroyl phosphate. Reaction R01512 (pgk), as in step 3 of module M00002.
3. 3-Phospho-D-glyceroyl phosphate <=> D-Glyceraldehyde 3-phosphate. Reaction R01061 (gap), as in step 2 of module M00002.
4. D-Glyceraldehyde 3-phosphate <=> Glycerone phosphate. Reaction R01015 (tpiA), as in step 1 of module M00002.
5. D-Glyceraldehyde 3-phosphate + Glycerone phosphate <=> D-Fructose 1,6-bisphosphate. D-Fructose 1,6-bisphosphate <=> Glycerone phosphate + D-Glyceraldehyde 3-phosphate (R01068, EC 4.1.2.13). Catalysed by fructose-bisphosphate aldolase, class II: fba (BPTD_1501).
6. D-Fructose 1,6-bisphosphate <=> D-Fructose 6-phosphate. D-Fructose 1,6-bisphosphate + H2O <=> D-Fructose 6-phosphate + Orthophosphate (R00762, EC 3.1.3.11). Catalysed by fructose-1,6-bisphosphatase I: fbp (BPTD_0865).
7. D-Fructose 6-phosphate + D-Glyceraldehyde 3-phosphate <=> D-Erythrose 4-phosphate + D-Xylulose 5-phosphate. Reaction R01067 (tktA), as in step 1 of module M00007.
8. D-Erythrose 4-phosphate + Glycerone phosphate <=> Sedoheptulose 1,7-bisphosphate. Sedoheptulose 1,7-bisphosphate <=> Glycerone phosphate + D-Erythrose 4-phosphate (R01829, EC 4.1.2.13). Catalysed by fructose-bisphosphate aldolase, class II: fba.
9. From the product of step 7: D-Erythrose 4-phosphate + D-Fructose 6-phosphate <=> Sedoheptulose 7-phosphate + D-Glyceraldehyde 3-phosphate. Reaction R08575 (talB), as in step 2 of module M00007.
10. From the product of step 8: Sedoheptulose 1,7-bisphosphate <=> Sedoheptulose 7-phosphate. Reaction R01845. No gene is listed for this step.
11. Sedoheptulose 7-phosphate + D-Glyceraldehyde 3-phosphate <=> D-Ribose 5-phosphate + D-Xylulose 5-phosphate. Reaction R01641 (tktA), as in step 3 of module M00007.
12. D-Ribose 5-phosphate <=> D-Ribulose 5-phosphate. Reaction R01056 (rpiA), as in step 5 of module M00007.
13. From the product of step 11: D-Xylulose 5-phosphate <=> D-Ribulose 5-phosphate. Reaction R01529 (rpe), as in step 4 of module M00007.
14. D-Ribulose 5-phosphate <=> D-Ribulose 1,5-bisphosphate. Reaction R01523. No gene is listed for this step.

[KDO2-lipid A biosynthesis, Raetz pathway, LpxL-LpxM type (module M00060, partly present)]
1. UDP-N-acetyl-alpha-D-glucosamine <=> UDP-3-O-(3-hydroxytetradecanoyl)-N-acetylglucosamine. (3R)-3-Hydroxytetradecanoyl-[acyl-carrier protein] + UDP-N-acetyl-alpha-D-glucosamine <=> Acyl-carrier protein + UDP-3-O-(3-hydroxytetradecanoyl)-N-acetylglucosamine (R04567, EC 2.3.1.129). Catalysed by UDP-N-acetylglucosamine acyltransferase: lpxA (BPTD_1415).
2. UDP-3-O-(3-hydroxytetradecanoyl)-N-acetylglucosamine <=> UDP-3-O-(3-hydroxytetradecanoyl)-D-glucosamine. UDP-3-O-(3-hydroxytetradecanoyl)-N-acetylglucosamine + H2O <=> UDP-3-O-(3-hydroxytetradecanoyl)-D-glucosamine + Acetate (R04587, EC 3.5.1.108). Catalysed by UDP-3-O-[3-hydroxymyristoyl] N-acetylglucosamine deacetylase: lpxC (BPTD_2984).
3. UDP-3-O-(3-hydroxytetradecanoyl)-D-glucosamine <=> UDP-2,3-bis(3-hydroxytetradecanoyl)glucosamine. UDP-3-O-(3-hydroxytetradecanoyl)-D-glucosamine + (3R)-3-Hydroxytetradecanoyl-[acyl-carrier protein] <=> UDP-2,3-bis(3-hydroxytetradecanoyl)glucosamine + Acyl-carrier protein (R04550, EC 2.3.1.191). Catalysed by UDP-3-O-[3-hydroxymyristoyl] glucosamine N-acyltransferase: lpxD (BPTD_1413).
4. UDP-2,3-bis(3-hydroxytetradecanoyl)glucosamine <=> Lipid X. UDP-2,3-bis(3-hydroxytetradecanoyl)glucosamine + H2O <=> UMP + Lipid X (R04549, EC 3.6.1.54). Catalysed by UDP-2,3-diacylglucosamine hydrolase: lpxH (BPTD_1877).
5. UDP-2,3-bis(3-hydroxytetradecanoyl)glucosamine + Lipid X <=> Lipid A disaccharide. UDP-2,3-bis(3-hydroxytetradecanoyl)glucosamine + Lipid X <=> UDP + Lipid A disaccharide (R04606, EC 2.4.1.182). Catalysed by lipid-A-disaccharide synthase: lpxB (BPTD_1416).
6. Lipid A disaccharide <=> 2,3,2'3'-Tetrakis(3-hydroxytetradecanoyl)-D-glucosaminyl-1,6-beta-D-glucosamine 1,4'-bisphosphate. ATP + Lipid A disaccharide <=> ADP + 2,3,2'3'-Tetrakis(3-hydroxytetradecanoyl)-D-glucosaminyl-1,6-beta-D-glucosamine 1,4'-bisphosphate (R04657, EC 2.7.1.130). Catalysed by tetraacyldisaccharide 4'-kinase: lpxK (BPTD_2722).
7. 2,3,2'3'-Tetrakis(3-hydroxytetradecanoyl)-D-glucosaminyl-1,6-beta-D-glucosamine 1,4'-bisphosphate <=> 3-Deoxy-D-manno-octulosonyl-lipid IV(A). 2,3,2'3'-Tetrakis(3-hydroxytetradecanoyl)-D-glucosaminyl-1,6-beta-D-glucosamine 1,4'-bisphosphate + CMP-3-deoxy-D-manno-octulosonate <=> 3-Deoxy-D-manno-octulosonyl-lipid IV(A) + CMP (R04658, EC 2.4.99.12). Catalysed by 3-deoxy-D-manno-octulosonic-acid transferase: kdtA (BPTD_0091).
8. 3-Deoxy-D-manno-octulosonyl-lipid IV(A) <=> KDO2-lipid IVA. 3-Deoxy-D-manno-octulosonyl-lipid IV(A) + CMP-3-deoxy-D-manno-octulosonate <=> KDO2-lipid IVA + CMP (R05074, EC 2.4.99.13). Catalysed by 3-deoxy-D-manno-octulosonic-acid transferase: kdtA.
9. KDO2-lipid IVA <=> Lauroyl-KDO2-lipid IV(A). Dodecanoyl-[acyl-carrier protein] + KDO2-lipid IVA <=> Lauroyl-KDO2-lipid IV(A) + Acyl-carrier protein (R05146, EC 2.3.1.241). Catalysed by Kdo2-lipid IVA lauroyltransferase/acyltransferase: BPTD_3037.
10. Lauroyl-KDO2-lipid IV(A) <=> KDO2-lipid A. Reaction R05075. No gene is listed for this step.

[Methionine biosynthesis, aspartate => homoserine => methionine (module M00017, partly present)]
1. L-Aspartate <=> 4-Phospho-L-aspartate. Reaction R00480 (ask), as in step 1 of module M00016.
2. 4-Phospho-L-aspartate <=> L-Aspartate 4-semialdehyde. Reaction R02291 (asd), as in step 2 of module M00016.
3. L-Aspartate 4-semialdehyde <=> L-Homoserine. Reaction R01773 (BPTD_2737), as in step 3 of module M00018. Alternatively: Reaction R01775 (BPTD_2737), as in step 3 of module M00018.
4. L-Homoserine <=> O-Succinyl-L-homoserine. Succinyl-CoA + L-Homoserine <=> CoA + O-Succinyl-L-homoserine (R01777, EC 2.3.1.46). Catalysed by homoserine O-acetyltransferase/O-succinyltransferase: metX (BPTD_0046).
5. O-Succinyl-L-homoserine <=> L-Cystathionine. Reaction R03260. No gene is listed for this step.
6. From the product of step 3: L-Homoserine <=> O-Phospho-L-homoserine. Reaction R01771 (thrB), as in step 4 of module M00018.
7. O-Phospho-L-homoserine <=> L-Cystathionine. Reaction R13363. No gene is listed for this step.
8. L-Cystathionine <=> L-Homocysteine. L-Cystathionine + H2O <=> L-Homocysteine + Ammonia + Pyruvate (R01286, EC 4.4.1.13). Catalysed by cysteine-S-conjugate beta-lyase: metC (BPTD_0110), metC (BPTD_0812).
9. L-Homocysteine <=> L-Methionine. 5-Methyltetrahydrofolate + L-Homocysteine <=> Tetrahydrofolate + L-Methionine (R00946, EC 2.1.1.13). Catalysed by 5-methyltetrahydrofolate--homocysteine methyltransferase: metH (BPTD_3541). Alternatively: 5-Methyltetrahydropteroyltri-L-glutamate + L-Homocysteine <=> Tetrahydropteroyltri-L-glutamate + L-Methionine (R04405, EC 2.1.1.14). Catalysed by 5-methyltetrahydropteroyltriglutamate--homocysteine methyltransferase: metE (BPTD_2503).

[Reductive citrate cycle (Arnon-Buchanan cycle) (module M00173, partly present)]
1. Acetyl-CoA <=> Pyruvate. Reaction R01196 or R10866. No gene is listed for this step.
2. Pyruvate <=> Phosphoenolpyruvate. ATP + Pyruvate + H2O <=> AMP + Phosphoenolpyruvate + Orthophosphate (R00199, EC 2.7.9.2). Catalysed by pyruvate, water dikinase: ppsA (BPTD_1420).
3. Phosphoenolpyruvate <=> Oxaloacetate. Orthophosphate + Oxaloacetate <=> H2O + Phosphoenolpyruvate + CO2 (R00345, EC 4.1.1.31). Catalysed by phosphoenolpyruvate carboxylase: ppc (BPTD_0213).
4. Oxaloacetate <=> (S)-Malate. Reaction R00342 (mdH), as in step 10 of module M00009.
5. (S)-Malate <=> Fumarate. Reaction R01082 (fumC), as in step 9 of module M00009.
6. Fumarate <=> Succinate. Reaction R02164 (sdhA, sdhB, sdhC, sdhD), as in step 8 of module M00009.
7. Succinate <=> Succinyl-CoA. Reaction R00405 (sucD, sucC), as in step 7 of module M00009.
8. Succinyl-CoA <=> 2-Oxoglutarate. Reaction R01197. No gene is listed for this step.
9. 2-Oxoglutarate <=> Isocitrate. Reaction R00267 (icd), as in step 3 of module M00009.
10. Isocitrate <=> cis-Aconitate. Reaction R01900 (acnB, acnA), as in step 2 of module M00009.
11. cis-Aconitate <=> Citrate. Reaction R01325 (acnB, acnA), as in step 2 of module M00009.
12. Citrate <=> (3S)-Citryl-CoA. Reaction R01322. No gene is listed for this step.
13. (3S)-Citryl-CoA <=> Oxaloacetate + Acetyl-CoA. Reaction R00354. No gene is listed for this step.

[Riboflavin biosynthesis, plants and bacteria, GTP => riboflavin/FMN/FAD (module M00125, partly present)]
1. GTP <=> 2,5-Diamino-6-(5-phospho-D-ribosylamino)pyrimidin-4(3H)-one. GTP + 4 H2O <=> Formate + 2,5-Diamino-6-(5-phospho-D-ribosylamino)pyrimidin-4(3H)-one + 2 Orthophosphate (R00425, EC 3.5.4.25). Catalysed by 3,4-dihydroxy 2-butanone 4-phosphate synthase / GTP cyclohydrolase II: ribB (BPTD_3434).
2. 2,5-Diamino-6-(5-phospho-D-ribosylamino)pyrimidin-4(3H)-one <=> 5-Amino-6-(5'-phosphoribosylamino)uracil. 2,5-Diamino-6-(5-phospho-D-ribosylamino)pyrimidin-4(3H)-one + H2O <=> 5-Amino-6-(5'-phosphoribosylamino)uracil + Ammonia (R03459, EC 3.5.4.26). Catalysed by diaminohydroxyphosphoribosylaminopyrimidine deaminase / 5-amino-6-(5-phosphoribosylamino)uracil reductase: BPTD_2917.
3. 5-Amino-6-(5'-phosphoribosylamino)uracil <=> 5-Amino-6-(5'-phospho-D-ribitylamino)uracil. 5-Amino-6-(5'-phospho-D-ribitylamino)uracil + NADP+ <=> 5-Amino-6-(5'-phosphoribosylamino)uracil + NADPH + H+ (R03458, EC 1.1.1.193). Catalysed by diaminohydroxyphosphoribosylaminopyrimidine deaminase / 5-amino-6-(5-phosphoribosylamino)uracil reductase: BPTD_2917.
4. 5-Amino-6-(5'-phospho-D-ribitylamino)uracil <=> 5-Amino-6-(1-D-ribitylamino)uracil. Reaction R07280. No gene is listed for this step.
5. New starting compound: D-Ribulose 5-phosphate <=> L-3,4-Dihydroxybutan-2-one 4-phosphate. D-Ribulose 5-phosphate <=> L-3,4-Dihydroxybutan-2-one 4-phosphate + Formate (R07281, EC 4.1.99.12). Catalysed by 3,4-dihydroxy 2-butanone 4-phosphate synthase: ribB (BPTD_0462); 3,4-dihydroxy 2-butanone 4-phosphate synthase / GTP cyclohydrolase II: ribB.
6. 5-Amino-6-(1-D-ribitylamino)uracil + L-3,4-Dihydroxybutan-2-one 4-phosphate <=> 6,7-Dimethyl-8-(D-ribityl)lumazine. 5-Amino-6-(1-D-ribitylamino)uracil + L-3,4-Dihydroxybutan-2-one 4-phosphate <=> 6,7-Dimethyl-8-(D-ribityl)lumazine + 2 H2O + Orthophosphate (R04457, EC 2.5.1.78). Catalysed by 6,7-dimethyl-8-ribityllumazine synthase: ribH (BPTD_3435).
7. 6,7-Dimethyl-8-(D-ribityl)lumazine <=> Riboflavin. 2 6,7-Dimethyl-8-(D-ribityl)lumazine <=> Riboflavin + 5-Amino-6-(1-D-ribitylamino)uracil (R00066, EC 2.5.1.9). Catalysed by riboflavin synthase: ribE (BPTD_2826).
8. Riboflavin <=> FMN. ATP + Riboflavin <=> ADP + FMN (R00549, EC 2.7.1.26). Catalysed by riboflavin kinase / FMN adenylyltransferase: ribF (BPTD_1731).
9. FMN <=> FAD. ATP + FMN <=> Diphosphate + FAD (R00161, EC 2.7.7.2). Catalysed by riboflavin kinase / FMN adenylyltransferase: ribF.
